# Biosynthesis of cofactors - Oryza brachyantha (malo sina) (part 1 of 2)
KEGG pathway obr01240
Organism: Oryza brachyantha (malo sina) (Eukaryotes > Plants > Monocots > Grass family)
The steps and any description are KEGG's general ones. This genome's genes are matched to them by orthology.
Class: Pathway map

Heme biosynthesis, plants and bacteria, glutamate => heme (module M00121, complete in this genome):
Step 1: L-Glutamate => L-Glutamyl-tRNA(Glu). tRNA(Glu) + L-Glutamate + ATP <=> L-Glutamyl-tRNA(Glu) + Diphosphate + AMP (R05578, EC 6.1.1.17). Catalysed by glutamyl-tRNA synthetase: 102700557, 102706693, 102709904.
Step 2: L-Glutamyl-tRNA(Glu) => (S)-4-Amino-5-oxopentanoate. L-Glutamyl-tRNA(Glu) + NADPH + H+ <=> (S)-4-Amino-5-oxopentanoate + tRNA(Glu) + NADP+ (R04109, EC 1.2.1.70). Catalysed by glutamyl-tRNA reductase: 102708094.
Step 3: (S)-4-Amino-5-oxopentanoate => 5-Aminolevulinate. 5-Aminolevulinate <=> (S)-4-Amino-5-oxopentanoate (R02272, EC 5.4.3.8). Catalysed by glutamate-1-semialdehyde 2,1-aminomutase: 102701195.
Step 4: 5-Aminolevulinate => Porphobilinogen. 2 5-Aminolevulinate <=> Porphobilinogen + 2 H2O (R00036, EC 4.2.1.24). Catalysed by porphobilinogen synthase: 102711811.
Step 5: Porphobilinogen => Hydroxymethylbilane. 4 Porphobilinogen + H2O <=> Hydroxymethylbilane + 4 Ammonia (R00084, EC 2.5.1.61). Catalysed by hydroxymethylbilane synthase: 102718990.
Step 6: Hydroxymethylbilane => Uroporphyrinogen III. Hydroxymethylbilane <=> Uroporphyrinogen III + H2O (R03165, EC 4.2.1.75). Catalysed by uroporphyrinogen-III synthase: 102708422.
Step 7: Uroporphyrinogen III => Coproporphyrinogen III. Uroporphyrinogen III <=> Coproporphyrinogen III + 4 CO2 (R03197, EC 4.1.1.37). Catalysed by uroporphyrinogen decarboxylase: 102703195, 102713954.
Step 8: Coproporphyrinogen III => Protoporphyrinogen IX. Coproporphyrinogen III + Oxygen <=> Protoporphyrinogen IX + 2 CO2 + 2 H2O (R03220, EC 1.3.3.3). Catalysed by coproporphyrinogen III oxidase: 102705654, 102720978.
Step 9: Protoporphyrinogen IX => Protoporphyrin. Protoporphyrinogen IX + 3 Oxygen <=> Protoporphyrin + 3 Hydrogen peroxide (R03222, EC 1.3.3.4). Catalysed by protoporphyrinogen/coproporphyrinogen III oxidase: 102717290.
Step 10: Protoporphyrin => Heme. Protoporphyrin + Fe2+ <=> Heme + 2 H+ (R00310, EC 4.98.1.1). Catalysed by protoporphyrin/coproporphyrin ferrochelatase: 102701577, 102722769.

Phylloquinone biosynthesis, chorismate (+ phytyl-PP) => phylloquinol (module M00932, complete in this genome):
Step 1: Chorismate <=> Isochorismate (R01717, EC 5.4.4.2). Catalysed by menaquinone-specific isochorismate synthase: 102704835; isochorismate synthase / 2-succinyl-5-enolpyruvyl-6-hydroxy-3-cyclohexene-1-carboxylate synthase / 2-succinyl-6-hydroxy-2,4-cyclohexadiene-1-carboxylate synthase / o-succinylbenzoate synthase: 102708030.
Step 2: Isochorismate => 2-Succinyl-5-enolpyruvyl-6-hydroxy-3-cyclohexene-1-carboxylate. Isochorismate + 2-Oxoglutarate <=> 2-Succinyl-5-enolpyruvyl-6-hydroxy-3-cyclohexene-1-carboxylate + CO2 (R08165, EC 2.2.1.9). Catalysed by isochorismate synthase / 2-succinyl-5-enolpyruvyl-6-hydroxy-3-cyclohexene-1-carboxylate synthase / 2-succinyl-6-hydroxy-2,4-cyclohexadiene-1-carboxylate synthase / o-succinylbenzoate synthase: 102708030.
Step 3: 2-Succinyl-5-enolpyruvyl-6-hydroxy-3-cyclohexene-1-carboxylate => (1R,6R)-6-Hydroxy-2-succinylcyclohexa-2,4-diene-1-carboxylate. 2-Succinyl-5-enolpyruvyl-6-hydroxy-3-cyclohexene-1-carboxylate <=> (1R,6R)-6-Hydroxy-2-succinylcyclohexa-2,4-diene-1-carboxylate + Pyruvate (R08166, EC 4.2.99.20). Catalysed by isochorismate synthase / 2-succinyl-5-enolpyruvyl-6-hydroxy-3-cyclohexene-1-carboxylate synthase / 2-succinyl-6-hydroxy-2,4-cyclohexadiene-1-carboxylate synthase / o-succinylbenzoate synthase: 102708030.
Step 4: (1R,6R)-6-Hydroxy-2-succinylcyclohexa-2,4-diene-1-carboxylate => 2-Succinylbenzoate. 2-Succinylbenzoate + H2O <=> (1R,6R)-6-Hydroxy-2-succinylcyclohexa-2,4-diene-1-carboxylate (R04031, EC 4.2.1.113). Catalysed by isochorismate synthase / 2-succinyl-5-enolpyruvyl-6-hydroxy-3-cyclohexene-1-carboxylate synthase / 2-succinyl-6-hydroxy-2,4-cyclohexadiene-1-carboxylate synthase / o-succinylbenzoate synthase: 102708030.
Step 5: 2-Succinylbenzoate => 2-Succinylbenzoyl-CoA. ATP + 2-Succinylbenzoate + CoA <=> AMP + Diphosphate + 2-Succinylbenzoyl-CoA (R04030, EC 6.2.1.26). Catalysed by o-succinylbenzoate---CoA ligase: 102704727.
Step 6: 2-Succinylbenzoyl-CoA => 1,4-Dihydroxy-2-naphthoyl-CoA. 2-Succinylbenzoyl-CoA <=> 1,4-Dihydroxy-2-naphthoyl-CoA + H2O (R07263, EC 4.1.3.36). Catalysed by naphthoate synthase: 102717384.
Step 7: 1,4-Dihydroxy-2-naphthoyl-CoA => 1,4-Dihydroxy-2-naphthoate. 1,4-Dihydroxy-2-naphthoyl-CoA + H2O <=> 1,4-Dihydroxy-2-naphthoate + CoA (R07262, EC 3.1.2.28). Catalysed by 1,4-dihydroxy-2-naphthoyl-CoA hydrolase: 102700611.
Step 8: 1,4-Dihydroxy-2-naphthoate => 2-Carboxy-1,4-naphthoquinone. Reaction R12254. No gene is listed for this step.
Step 9: 2-Carboxy-1,4-naphthoquinone + Phytyl diphosphate => 2-Phytyl-1,4-naphthoquinone. Phytyl diphosphate + 2-Carboxy-1,4-naphthoquinone <=> 2-Phytyl-1,4-naphthoquinone + Diphosphate + CO2 (R12255, EC 2.5.1.130). Catalysed by 2-carboxy-1,4-naphthoquinone phytyltransferase: 102718997.
Step 10: 2-Phytyl-1,4-naphthoquinone => Demethylphylloquinol. 2-Phytyl-1,4-naphthoquinone + NADPH + H+ <=> Demethylphylloquinol + NADP+ (R11061, EC 1.6.5.12). Catalysed by demethylphylloquinone reductase: 102715487.
Step 11: Demethylphylloquinol => Phylloquinol. Demethylphylloquinol + S-Adenosyl-L-methionine <=> Phylloquinol + S-Adenosyl-L-homocysteine (R04994, EC 2.1.1.329). Catalysed by demethylphylloquinol methyltransferase: 102704055.

Riboflavin biosynthesis, plants and bacteria, GTP => riboflavin/FMN/FAD (module M00125, complete in this genome):
Step 1: GTP => 2,5-Diamino-6-(5-phospho-D-ribosylamino)pyrimidin-4(3H)-one. GTP + 4 H2O <=> Formate + 2,5-Diamino-6-(5-phospho-D-ribosylamino)pyrimidin-4(3H)-one + 2 Orthophosphate (R00425, EC 3.5.4.25). Catalysed by 3,4-dihydroxy 2-butanone 4-phosphate synthase / GTP cyclohydrolase II: 102702163, 102713632, 102714665.
Step 2: 2,5-Diamino-6-(5-phospho-D-ribosylamino)pyrimidin-4(3H)-one => 5-Amino-6-(5'-phosphoribosylamino)uracil. 2,5-Diamino-6-(5-phospho-D-ribosylamino)pyrimidin-4(3H)-one + H2O <=> 5-Amino-6-(5'-phosphoribosylamino)uracil + Ammonia (R03459, EC 3.5.4.26). Catalysed by diaminohydroxyphosphoribosylaminopyrimidine deaminase / 5-amino-6-(5-phosphoribosylamino)uracil reductase: 102708499, 102714814.
Step 3: 5-Amino-6-(5'-phosphoribosylamino)uracil => 5-Amino-6-(5'-phospho-D-ribitylamino)uracil. 5-Amino-6-(5'-phospho-D-ribitylamino)uracil + NADP+ <=> 5-Amino-6-(5'-phosphoribosylamino)uracil + NADPH + H+ (R03458, EC 1.1.1.193). Catalysed by diaminohydroxyphosphoribosylaminopyrimidine deaminase / 5-amino-6-(5-phosphoribosylamino)uracil reductase: 102708499, 102714814.
Step 4: 5-Amino-6-(5'-phospho-D-ribitylamino)uracil => 5-Amino-6-(1-D-ribitylamino)uracil. 5-Amino-6-(5'-phospho-D-ribitylamino)uracil + H2O <=> 5-Amino-6-(1-D-ribitylamino)uracil + Orthophosphate (R07280, EC 3.1.3.104). Catalysed by FMN hydrolase / 5-amino-6-(5-phospho-D-ribitylamino)uracil phosphatase: 102722989; 5-amino-6-(5-phospho-D-ribitylamino)uracil phosphatase: 102708086, 102717699.
Step 5: New starting compound: D-Ribulose 5-phosphate => L-3,4-Dihydroxybutan-2-one 4-phosphate. D-Ribulose 5-phosphate <=> L-3,4-Dihydroxybutan-2-one 4-phosphate + Formate (R07281, EC 4.1.99.12). Catalysed by 3,4-dihydroxy 2-butanone 4-phosphate synthase / GTP cyclohydrolase II: 102702163, 102713632, 102714665.
Step 6: 5-Amino-6-(1-D-ribitylamino)uracil + L-3,4-Dihydroxybutan-2-one 4-phosphate => 6,7-Dimethyl-8-(D-ribityl)lumazine. 5-Amino-6-(1-D-ribitylamino)uracil + L-3,4-Dihydroxybutan-2-one 4-phosphate <=> 6,7-Dimethyl-8-(D-ribityl)lumazine + 2 H2O + Orthophosphate (R04457, EC 2.5.1.78). Catalysed by 6,7-dimethyl-8-ribityllumazine synthase: 102717517.
Step 7: 6,7-Dimethyl-8-(D-ribityl)lumazine => Riboflavin. 2 6,7-Dimethyl-8-(D-ribityl)lumazine <=> Riboflavin + 5-Amino-6-(1-D-ribitylamino)uracil (R00066, EC 2.5.1.9). Catalysed by riboflavin synthase: 121055981.
Step 8: Riboflavin => FMN. ATP + Riboflavin <=> ADP + FMN (R00549, EC 2.7.1.26). Catalysed by riboflavin kinase / FMN hydrolase: 102713710, 102715494, 102717488.
Step 9: FMN => FAD. ATP + FMN <=> Diphosphate + FAD (R00161, EC 2.7.7.2). Catalysed by FAD synthetase: 102717482, 102717757, 102718041; FAD synthetase: 102699493.

Ascorbate biosynthesis, plants, fructose-6P => ascorbate (module M00114, complete in this genome):
Step 1: D-Fructose 6-phosphate => D-Mannose 6-phosphate. D-Mannose 6-phosphate <=> D-Fructose 6-phosphate (R00772, EC 5.3.1.8). Catalysed by mannose-6-phosphate isomerase: 102699629, 102715068.
Step 2: D-Mannose 6-phosphate <=> D-Mannose 1-phosphate (R01818, EC 5.4.2.8). Catalysed by phosphomannomutase: 102699776.
Step 3: D-Mannose 1-phosphate => GDP-mannose. GTP + D-Mannose 1-phosphate <=> Diphosphate + GDP-mannose (R00885, EC 2.7.7.13). Catalysed by mannose-1-phosphate guanylyltransferase: 102700788, 102706733, 102708196.
Step 4: GDP-mannose <=> GDP-L-galactose (R00889, EC 5.1.3.18). Catalysed by GDP-D-mannose 3', 5'-epimerase: 102714961, 102718679.
Step 5: GDP-L-galactose => beta-L-Galactose 1-phosphate. GDP-L-galactose + D-Mannose 1-phosphate <=> beta-L-Galactose 1-phosphate + GDP-mannose (R07678, EC 2.7.7.69). Catalysed by GDP-L-galactose phosphorylase: 102720297, 102720660, 102721498.
Step 6: beta-L-Galactose 1-phosphate => L-Galactose. beta-L-Galactose 1-phosphate + H2O <=> L-Galactose + Orthophosphate (R07674, EC 3.1.3.93). Catalysed by inositol-phosphate phosphatase / L-galactose 1-phosphate phosphatase: 102705514.
Step 7: L-Galactose => L-Galactono-1,4-lactone. L-Galactose + NAD+ <=> L-Galactono-1,4-lactone + NADH + H+ (R07675, EC 1.1.1.316). Catalysed by L-galactose dehydrogenase: 102719064.
Step 8: L-Galactono-1,4-lactone => Ascorbate. L-Galactono-1,4-lactone + 2 Ferricytochrome c <=> Ascorbate + 2 Ferrocytochrome c + 2 H+ (R00640, EC 1.3.2.3). Catalysed by L-galactono-1,4-lactone dehydrogenase: 102701949, 102720290.

Tocopherol/tocotorienol biosynthesis, homogentisate + phytyl/geranylgeranyl-PP => tocopherol/tocotorienol (module M00112, complete in this genome):
Step 1: Phytyl diphosphate + Homogentisate => 2-Methyl-6-phytylquinol. Phytyl diphosphate + Homogentisate <=> 2-Methyl-6-phytylquinol + Diphosphate + CO2 (R07500, EC 2.5.1.115). Catalysed by homogentisate phytyltransferase / homogentisate geranylgeranyltransferase: 102714653, 102721852.
Step 2: 2-Methyl-6-phytylquinol => 2,3-Dimethyl-5-phytylquinol. 2-Methyl-6-phytylquinol + S-Adenosyl-L-methionine <=> 2,3-Dimethyl-5-phytylquinol + S-Adenosyl-L-homocysteine (R07501, EC 2.1.1.295). Catalysed by MPBQ/MSBQ methyltransferase: 102717119.
Step 3: 2,3-Dimethyl-5-phytylquinol <=> gamma-Tocopherol (R07502, EC 5.5.1.24). Catalysed by tocopherol cyclase: 102712058.
Step 4: gamma-Tocopherol => alpha-Tocopherol. S-Adenosyl-L-methionine + gamma-Tocopherol <=> S-Adenosyl-L-homocysteine + alpha-Tocopherol (R07236, EC 2.1.1.95). Catalysed by tocopherol O-methyltransferase: 102706446.
Step 5: From the product of step 1: 2-Methyl-6-phytylquinol <=> delta-Tocopherol (R07503, EC 5.5.1.24). Catalysed by tocopherol cyclase: 102712058.
Step 6: delta-Tocopherol => beta-Tocopherol. delta-Tocopherol + S-Adenosyl-L-methionine <=> beta-Tocopherol + S-Adenosyl-L-homocysteine (R07504, EC 2.1.1.95). Catalysed by tocopherol O-methyltransferase: 102706446.
Step 7: From the substrate of step 1: Geranylgeranyl diphosphate + Homogentisate => 6-Geranylgeranyl-2-methylbenzene-1,4-diol. Geranylgeranyl diphosphate + Homogentisate <=> Diphosphate + 6-Geranylgeranyl-2-methylbenzene-1,4-diol + CO2 (R10708, EC 2.5.1.116). Catalysed by homogentisate phytyltransferase / homogentisate geranylgeranyltransferase: 102714653, 102721852.
Step 8: 6-Geranylgeranyl-2-methylbenzene-1,4-diol => 6-Geranylgeranyl-2,3-dimethylbenzene-1,4-diol. S-Adenosyl-L-methionine + 6-Geranylgeranyl-2-methylbenzene-1,4-diol <=> S-Adenosyl-L-homocysteine + 6-Geranylgeranyl-2,3-dimethylbenzene-1,4-diol (R10710, EC 2.1.1.295). Catalysed by MPBQ/MSBQ methyltransferase: 102717119.
Step 9: 6-Geranylgeranyl-2,3-dimethylbenzene-1,4-diol => gamma-Tocotrienol. gamma-Tocotrienol <=> 6-Geranylgeranyl-2,3-dimethylbenzene-1,4-diol (R10624, EC 5.5.1.24). Catalysed by tocopherol cyclase: 102712058.
Step 10: gamma-Tocotrienol => alpha-Tocotrienol. S-Adenosyl-L-methionine + gamma-Tocotrienol <=> S-Adenosyl-L-homocysteine + alpha-Tocotrienol (R10491, EC 2.1.1.95). Catalysed by tocopherol O-methyltransferase: 102706446.
Step 11: From the product of step 7: 6-Geranylgeranyl-2-methylbenzene-1,4-diol => delta-Tocotrienol. delta-Tocotrienol <=> 6-Geranylgeranyl-2-methylbenzene-1,4-diol (R10623, EC 5.5.1.24). Catalysed by tocopherol cyclase: 102712058.
Step 12: delta-Tocotrienol => beta-Tocotrienol. S-Adenosyl-L-methionine + delta-Tocotrienol <=> S-Adenosyl-L-homocysteine + beta-Tocotrienol (R10492, EC 2.1.1.95). Catalysed by tocopherol O-methyltransferase: 102706446.

Thiamine biosynthesis, plants, AIR (+ NAD+) => TMP/thiamine/TPP (module M00897, complete in this genome):
Step 1: Glycine + NAD+ => ADP-5-ethyl-4-methylthiazole-2-carboxylate. NAD+ + Glycine + [Protein]-L-cysteine <=> ADP-5-ethyl-4-methylthiazole-2-carboxylate + Nicotinamide + [Protein]-dehydroalanine + 3 H2O (R10685, EC 2.4.2.60). Catalysed by cysteine-dependent adenosine diphosphate thiazole synthase: 102709384.
Step 2: ADP-5-ethyl-4-methylthiazole-2-carboxylate => 2-(2-Carboxy-4-methylthiazol-5-yl)ethyl phosphate. Reaction R10711. No gene is listed for this step.
Step 3: New starting compound: Aminoimidazole ribotide => 4-Amino-2-methyl-5-(phosphooxymethyl)pyrimidine. Aminoimidazole ribotide + S-Adenosyl-L-methionine <=> 4-Amino-2-methyl-5-(phosphooxymethyl)pyrimidine + 5'-Deoxyadenosine + L-Methionine + Formate + CO (R03472, EC 4.1.99.17). Catalysed by phosphomethylpyrimidine synthase: 102711789.
Step 4: 4-Amino-2-methyl-5-(phosphooxymethyl)pyrimidine => 4-Amino-5-hydroxymethyl-2-methylpyrimidine diphosphate. ATP + 4-Amino-2-methyl-5-(phosphooxymethyl)pyrimidine <=> ADP + 4-Amino-5-hydroxymethyl-2-methylpyrimidine diphosphate (R04509, EC 2.7.4.7). Catalysed by hydroxymethylpyrimidine kinase / phosphomethylpyrimidine kinase / thiamine-phosphate diphosphorylase: 102701683.
Step 5: 4-Amino-5-hydroxymethyl-2-methylpyrimidine diphosphate + 2-(2-Carboxy-4-methylthiazol-5-yl)ethyl phosphate => Thiamin monophosphate. 4-Amino-5-hydroxymethyl-2-methylpyrimidine diphosphate + 2-(2-Carboxy-4-methylthiazol-5-yl)ethyl phosphate <=> Thiamin monophosphate + Diphosphate + CO2 (R10712, EC 2.5.1.3). Catalysed by hydroxymethylpyrimidine kinase / phosphomethylpyrimidine kinase / thiamine-phosphate diphosphorylase: 102701683.
Step 6: Thiamin monophosphate => Thiamine. Thiamin monophosphate + H2O <=> Thiamine + Orthophosphate (R02135, EC 3.1.3.100). Catalysed by thiamine phosphate phosphatase / amino-HMP aminohydrolase: 102703993.
Step 7: Thiamine => Thiamin diphosphate. ATP + Thiamine <=> AMP + Thiamin diphosphate (R00619, EC 2.7.6.2). Catalysed by thiamine pyrophosphokinase: 102715115, 102717192.

Pyrimidine ribonucleotide biosynthesis, UMP => UDP/UTP,CDP/CTP (module M00052, complete in this genome):
Step 1: UMP <=> UDP. ATP + UMP <=> ADP + UDP (R00158, EC 2.7.4.14, 2.7.4.22). Catalysed by uridylate kinase: 102722363; UMP-CMP kinase: 102700903, 102709434, 102716775, 102718754.
Step 2: UDP <=> UTP. ATP + UDP <=> ADP + UTP (R00156, EC 2.7.4.6). Catalysed by nucleoside-diphosphate kinase: 102713577, 102715036, 102715809.
Step 3: UTP => CTP. ATP + UTP + Ammonia <=> ADP + Orthophosphate + CTP (R00571, EC 6.3.4.2). Catalysed by CTP synthase: 102707493, 102710918, 102711025, 102718604. Alternatively: ATP + UTP + L-Glutamine + H2O <=> ADP + Orthophosphate + CTP + L-Glutamate (R00573, EC 6.3.4.2). Catalysed by CTP synthase: 102707493, 102710918, 102711025, 102718604.
Step 4: CTP <=> CDP. ATP + CDP <=> ADP + CTP (R00570, EC 2.7.4.6). Catalysed by nucleoside-diphosphate kinase: 102713577, 102715036, 102715809.

NAD biosynthesis, aspartate => quinolinate => NAD (module M00115, complete in this genome):
Step 1: L-Aspartate => Iminoaspartate. L-Aspartate + Oxygen <=> Iminoaspartate + Hydrogen peroxide (R00481, EC 1.4.3.16). Catalysed by L-aspartate oxidase: 102700401.
Step 2: Iminoaspartate => Quinolinate. Quinolinate + 2 H2O + Orthophosphate <=> Iminoaspartate + Glycerone phosphate (R04292, EC 2.5.1.72). Catalysed by quinolinate synthase: 102722349.
Step 3: Quinolinate => Nicotinate D-ribonucleotide. Nicotinate D-ribonucleotide + Diphosphate + CO2 <=> Quinolinate + 5-Phospho-alpha-D-ribose 1-diphosphate (R03348, EC 2.4.2.19). Catalysed by nicotinate-nucleotide pyrophosphorylase (carboxylating): 102718485.
Step 4: Nicotinate D-ribonucleotide => Deamino-NAD+. ATP + Nicotinate D-ribonucleotide <=> Diphosphate + Deamino-NAD+ (R03005, EC 2.7.7.1, 2.7.7.18). Catalysed by nicotinamide mononucleotide adenylyltransferase: 102715455.
Step 5: Deamino-NAD+ => NAD+. ATP + Deamino-NAD+ + L-Glutamine + H2O <=> AMP + Diphosphate + NAD+ + L-Glutamate (R00257, EC 6.3.5.1). Catalysed by NAD+ synthase (glutamine-hydrolysing): 102716793.

Coenzyme A biosynthesis, pantothenate => CoA (module M00120, complete in this genome):
Step 1: Pantothenate => D-4'-Phosphopantothenate. ATP + Pantothenate <=> ADP + D-4'-Phosphopantothenate (R03018, EC 2.7.1.33). Catalysed by type II pantothenate kinase: 102710793.
Step 2: D-4'-Phosphopantothenate => (R)-4'-Phosphopantothenoyl-L-cysteine. ATP + D-4'-Phosphopantothenate + L-Cysteine <=> AMP + Diphosphate + (R)-4'-Phosphopantothenoyl-L-cysteine (R04230, EC 6.3.2.51). Catalysed by phosphopantothenate---cysteine ligase (ATP): 102705934, 102710850.
Step 3: (R)-4'-Phosphopantothenoyl-L-cysteine => Pantetheine 4'-phosphate. (R)-4'-Phosphopantothenoyl-L-cysteine <=> Pantetheine 4'-phosphate + CO2 (R03269, EC 4.1.1.36). Catalysed by phosphopantothenoylcysteine decarboxylase: 102708625.
Step 4: Pantetheine 4'-phosphate => Dephospho-CoA. ATP + Pantetheine 4'-phosphate <=> Diphosphate + Dephospho-CoA (R03035, EC 2.7.7.3). Catalysed by pantetheine-phosphate adenylyltransferase: 102722463, 102722690.
Step 5: Dephospho-CoA => CoA. ATP + Dephospho-CoA <=> ADP + CoA (R00130, EC 2.7.1.24). Catalysed by dephospho-CoA kinase: 102718776.

Biotin biosynthesis, pimeloyl-ACP/CoA => biotin (module M00123, complete in this genome):
Step 1: Pimeloyl-[acyl-carrier protein] => 8-Amino-7-oxononanoate. Pimeloyl-[acyl-carrier protein] + L-Alanine <=> 8-Amino-7-oxononanoate + Acyl-carrier protein + CO2 (R10124, EC 2.3.1.47). Catalysed by 8-amino-7-oxononanoate synthase: 102704846, 102711187.
Step 2: New starting compound: Pimeloyl-CoA => 8-Amino-7-oxononanoate. Pimeloyl-CoA + L-Alanine <=> 8-Amino-7-oxononanoate + CoA + CO2 (R03210, EC 2.3.1.47). Catalysed by 8-amino-7-oxononanoate synthase: 102704846, 102711187.
Step 3: 8-Amino-7-oxononanoate => 7,8-Diaminononanoate. S-Adenosyl-L-methionine + 8-Amino-7-oxononanoate <=> S-Adenosyl-4-methylthio-2-oxobutanoate + 7,8-Diaminononanoate (R03231, EC 2.6.1.62). Catalysed by bifunctional dethiobiotin synthetase / spermidine---8-amino-7-oxononanoate transaminase: 102716523.
Step 4: 7,8-Diaminononanoate => Dethiobiotin. ATP + 7,8-Diaminononanoate + CO2 <=> ADP + Orthophosphate + Dethiobiotin (R03182, EC 6.3.3.3). Catalysed by bifunctional dethiobiotin synthetase / spermidine---8-amino-7-oxononanoate transaminase: 102716523.
Step 5: Dethiobiotin => Biotin. Dethiobiotin + Sulfur donor + 2 S-Adenosyl-L-methionine + 2 e- + 2 H+ <=> Biotin + 2 L-Methionine + 2 5'-Deoxyadenosine (R01078, EC 2.8.1.6). Catalysed by biotin synthase: 102707423.

Molybdenum cofactor biosynthesis, GTP => molybdenum cofactor (module M00880, complete in this genome):
Step 1: GTP => (8S)-3',8-Cyclo-7,8-dihydroguanosine 5'-triphosphate. GTP + S-Adenosyl-L-methionine + Reduced acceptor <=> (8S)-3',8-Cyclo-7,8-dihydroguanosine 5'-triphosphate + 5'-Deoxyadenosine + L-Methionine + Acceptor (R09394, EC 4.1.99.22). Catalysed by GTP 3',8-cyclase: 102704020.
Step 2: (8S)-3',8-Cyclo-7,8-dihydroguanosine 5'-triphosphate => Precursor Z. (8S)-3',8-Cyclo-7,8-dihydroguanosine 5'-triphosphate + H2O <=> Precursor Z + Diphosphate (R11372, EC 4.6.1.17). Catalysed by cyclic pyranopterin monophosphate synthase: 102709833.
Step 3: Precursor Z => Molybdopterin. Precursor Z + 2 Thiocarboxy-[sulfur-carrier protein] <=> Molybdopterin + 2 Sulfur-carrier protein (R09395, EC 2.8.1.12). Catalysed by molybdopterin synthase catalytic subunit: 102702027.
Step 4: Molybdopterin => Adenylated molybdopterin. ATP + Molybdopterin <=> Diphosphate + Adenylated molybdopterin (R09726, EC 2.7.7.75). Catalysed by gephyrin: 102718830.
Step 5: Adenylated molybdopterin => Molybdoenzyme molybdenum cofactor. Adenylated molybdopterin + Molybdate <=> Molybdoenzyme molybdenum cofactor + AMP + H2O (R09735, EC 2.10.1.1). Catalysed by gephyrin: 102718830.

Adenine ribonucleotide biosynthesis, IMP => ADP,ATP (module M00049, complete in this genome):
Step 1: IMP => N6-(1,2-Dicarboxyethyl)-AMP. GTP + IMP + L-Aspartate <=> GDP + Orthophosphate + N6-(1,2-Dicarboxyethyl)-AMP (R01135, EC 6.3.4.4). Catalysed by adenylosuccinate synthase: 102704958, 102707019.
Step 2: N6-(1,2-Dicarboxyethyl)-AMP => AMP. N6-(1,2-Dicarboxyethyl)-AMP <=> Fumarate + AMP (R01083, EC 4.3.2.2). Catalysed by adenylosuccinate lyase: 102703565.
Step 3: AMP => ADP. ATP + AMP <=> 2 ADP (R00127, EC 2.7.4.3). Catalysed by adenylate kinase: 102705700, 102708843, 102711176, 102711252, 102712558, 102716467, 102722416; adenylate kinase: 102718139.
Step 4: ADP => ATP. ATP + NDP <=> ADP + Nucleoside triphosphate (R00331, EC 2.7.4.6). Catalysed by nucleoside-diphosphate kinase: 102713577, 102715036, 102715809.

Lipoic acid biosynthesis, plants and bacteria, octanoyl-ACP => dihydrolipoyl-E2/H (module M00881, complete in this genome):
Step 1: Octanoyl-[acp] => [Lipoyl-carrier protein E2]-N6-octanoyl-L-lysine. Octanoyl-[acp] + Lipoyl-carrier protein E2 <=> [Lipoyl-carrier protein E2]-N6-octanoyl-L-lysine + Acyl-carrier protein (R12427, EC 2.3.1.181). Catalysed by lipoyl(octanoyl) transferase: 102704026.
Step 2: [Lipoyl-carrier protein E2]-N6-octanoyl-L-lysine => Enzyme N6-(dihydrolipoyl)lysine. [Lipoyl-carrier protein E2]-N6-octanoyl-L-lysine + [Fe-S] cluster scaffold protein carrying a [4Fe-4S]2+ cluster + 2 S-Adenosyl-L-methionine + 2 Reduced [2Fe-2S] ferredoxin + 8 H+ <=> Enzyme N6-(dihydrolipoyl)lysine + [Fe-S] cluster scaffold protein + 2 Hydrogen sulfide + 4 Fe2+ + 2 L-Methionine + 2 5'-Deoxyadenosine + 2 Oxidized [2Fe-2S] ferredoxin (R12423, EC 2.8.1.8). Catalysed by lipoyl synthase: 102702064, 102716211, 102719869.
Step 3: From the substrate of step 1: Octanoyl-[acp] => [Glycine cleavage system H]-N6-octanoyl-L-lysine. Octanoyl-[acp] + Glycine cleavage system H <=> [Glycine cleavage system H]-N6-octanoyl-L-lysine + Acyl-carrier protein (R12428, EC 2.3.1.181). Catalysed by lipoyl(octanoyl) transferase: 102704026; lipoyl(octanoyl) transferase 2: 102712235.
Step 4: [Glycine cleavage system H]-N6-octanoyl-L-lysine => Dihydrolipoylprotein. [Glycine cleavage system H]-N6-octanoyl-L-lysine + [Fe-S] cluster scaffold protein carrying a [4Fe-4S]2+ cluster + 2 S-Adenosyl-L-methionine + 2 Reduced [2Fe-2S] ferredoxin + 8 H+ <=> Dihydrolipoylprotein + [Fe-S] cluster scaffold protein + 2 Hydrogen sulfide + 4 Fe2+ + 2 L-Methionine + 2 5'-Deoxyadenosine + 2 Oxidized [2Fe-2S] ferredoxin (R12424, EC 2.8.1.8). Catalysed by lipoyl synthase: 102702064, 102716211, 102719869.

Glutathione biosynthesis, glutamate => glutathione (module M00118, complete in this genome):
Step 1: L-Glutamate => gamma-L-Glutamyl-L-cysteine. ATP + L-Glutamate + L-Cysteine <=> ADP + Orthophosphate + gamma-L-Glutamyl-L-cysteine (R00894, EC 6.3.2.2). Catalysed by glutamate---cysteine ligase: 102704516.
